Drug metabolism in Enterococcus faecium 7430166 3
Subsystem of AGORA2 Enterococcus faecium 7430166 3, a genome-scale metabolic model of Enterococcus faecium 7430166 3, version 2.01. It holds 4 reactions and 2 genes.

reaction | equation | compartment | EC | gene rule | PMID
CAP_NR: Chloramphenicol Microbiota nitroreduction | Chloramphenicol + H+ + NADPH <-> H2O + NADP+ + Nitrosochloramphenicol | cytosol | - | 1157424.3.2502.peg | -
CZP_NR: Clonazepam Microbiota nitroreduction | Clonazepam + 3 H+ + 3 NADPH <-> 7-Aminoclonazepam + 2 H2O + 3 NADP+ | cytosol | - | 1157424.3.2502.peg | -
DFDCYTDD: Cytidine Deaminase (Gemcitabine) | Gemcitabine + H2O + H+ -> 2,2-Difluorodeoxyuridine + Ammonium | cytosol | - | 1157424.3.49.peg | -
NZP_NR: Nitrazepam Microbiota nitroreduction | 3 H+ + 3 NADPH + Nitrazepam, Benzalin, Neozepam <-> 7-Amino Nitrozepam + 2 H2O + 3 NADP+ | cytosol | - | 1157424.3.2502.peg | -